A KEGG organism pathway
Organism: Paenibacillus naphthalenovorans (Prokaryotes > Bacteria > Bacilli > Paenibacillus)
Genes are placed on KEGG's reference pathway by orthology. The organism may not use every step.

Reaction sequence 1:
(1) Pyruvate => (S)-2-Acetolactate. (S)-2-Acetolactate + CO2 <=> 2 Pyruvate (R00226, EC 2.2.1.6). Catalysed by acetolactate synthase I/II/III large subunit: IJ22_07760, IJ22_24410, IJ22_37340, IJ22_50160, IJ22_51430; acetolactate synthase I/III small subunit: IJ22_37330.
(2) (S)-2-Acetolactate <=> 3-Hydroxy-3-methyl-2-oxobutanoic acid (R05071, EC 1.1.1.86). Catalysed by ketol-acid reductoisomerase: IJ22_37320.
(3) 3-Hydroxy-3-methyl-2-oxobutanoic acid => (R)-2,3-Dihydroxy-3-methylbutanoate. (R)-2,3-Dihydroxy-3-methylbutanoate + NADP+ <=> 3-Hydroxy-3-methyl-2-oxobutanoic acid + NADPH + H+ (R04440, EC 1.1.1.86). Catalysed by ketol-acid reductoisomerase: IJ22_37320.
Alternative to steps 2-3: (S)-2-Acetolactate => (R)-2,3-Dihydroxy-3-methylbutanoate. (R)-2,3-Dihydroxy-3-methylbutanoate + NADP+ <=> (S)-2-Acetolactate + NADPH + H+ (R04439, EC 1.1.1.86). Catalysed by ketol-acid reductoisomerase: IJ22_37320.
(4) (R)-2,3-Dihydroxy-3-methylbutanoate => 3-Methyl-2-oxobutanoic acid. (R)-2,3-Dihydroxy-3-methylbutanoate <=> 3-Methyl-2-oxobutanoic acid + H2O (R04441, EC 4.2.1.9). Catalysed by dihydroxy-acid dehydratase: IJ22_13940, IJ22_15510, IJ22_31070, IJ22_32040.
(5) 3-Methyl-2-oxobutanoic acid <=> L-Valine. L-Valine + 2-Oxoglutarate <=> 3-Methyl-2-oxobutanoic acid + L-Glutamate (R01214, EC 2.6.1.42). Catalysed by branched-chain amino acid aminotransferase: IJ22_28490.
(6) New starting compound: 2-Oxobutanoate => (S)-2-Aceto-2-hydroxybutanoate. Pyruvate + 2-Oxobutanoate <=> (S)-2-Aceto-2-hydroxybutanoate + CO2 (R08648, EC 2.2.1.6). Catalysed by acetolactate synthase I/II/III large subunit: IJ22_07760, IJ22_24410, IJ22_37340, IJ22_50160, IJ22_51430; acetolactate synthase I/III small subunit: IJ22_37330.
(7) (S)-2-Aceto-2-hydroxybutanoate <=> (R)-3-Hydroxy-3-methyl-2-oxopentanoate (R05069, EC 1.1.1.86). Catalysed by ketol-acid reductoisomerase: IJ22_37320.
(8) (R)-3-Hydroxy-3-methyl-2-oxopentanoate => (R)-2,3-Dihydroxy-3-methylpentanoate. (R)-2,3-Dihydroxy-3-methylpentanoate + NADP+ <=> (R)-3-Hydroxy-3-methyl-2-oxopentanoate + NADPH + H+ (R05068, EC 1.1.1.86). Catalysed by ketol-acid reductoisomerase: IJ22_37320.
(9) (R)-2,3-Dihydroxy-3-methylpentanoate => (S)-3-Methyl-2-oxopentanoic acid. (R)-2,3-Dihydroxy-3-methylpentanoate <=> (S)-3-Methyl-2-oxopentanoic acid + H2O (R05070, EC 4.2.1.9). Catalysed by dihydroxy-acid dehydratase: IJ22_13940, IJ22_15510, IJ22_31070, IJ22_32040.
(10) (S)-3-Methyl-2-oxopentanoic acid <=> L-Isoleucine. L-Isoleucine + 2-Oxoglutarate <=> (S)-3-Methyl-2-oxopentanoic acid + L-Glutamate (R02199, EC 2.6.1.42). Catalysed by branched-chain amino acid aminotransferase: IJ22_28490.

Reaction sequence 2:
(1) Oxaloacetate + Acetyl-CoA => Citrate. Citrate + CoA <=> Acetyl-CoA + H2O + Oxaloacetate (R00351, EC 2.3.3.1, 2.3.3.5). Catalysed by citrate synthase: IJ22_04800, IJ22_24820.
(2) Citrate => Isocitrate. Citrate <=> cis-Aconitate + H2O (R01325, EC 4.2.1.3). Catalysed by aconitate hydratase: IJ22_39030. Then: Isocitrate <=> cis-Aconitate + H2O (R01900, EC 4.2.1.3). Catalysed by aconitate hydratase: IJ22_39030. Alternatively: Citrate <=> Isocitrate (R01324, EC 4.2.1.3). Catalysed by aconitate hydratase: IJ22_39030.
(3) Isocitrate => 2-Oxoglutarate. Isocitrate + NADP+ <=> Oxalosuccinate + NADPH + H+ (R01899, EC 1.1.1.42). Catalysed by isocitrate dehydrogenase: IJ22_04810. Then: Oxalosuccinate <=> 2-Oxoglutarate + CO2 (R00268, EC 1.1.1.42). Catalysed by isocitrate dehydrogenase: IJ22_04810. Alternatively: Isocitrate + NADP+ <=> 2-Oxoglutarate + CO2 + NADPH + H+ (R00267, EC 1.1.1.42). Catalysed by isocitrate dehydrogenase: IJ22_04810.

Reaction sequence 3:
(1) L-Glutamate => N-Acetyl-L-glutamate. Acetyl-CoA + L-Glutamate <=> CoA + N-Acetyl-L-glutamate (R00259, EC 2.3.1.1). Catalysed by amino-acid N-acetyltransferase: IJ22_08980; glutamate N-acetyltransferase / amino-acid N-acetyltransferase: IJ22_41610.
(2) N-Acetyl-L-glutamate => N-Acetyl-L-glutamate 5-phosphate. ATP + N-Acetyl-L-glutamate <=> ADP + N-Acetyl-L-glutamate 5-phosphate (R02649, EC 2.7.2.8). Catalysed by acetylglutamate kinase: IJ22_41600.
(3) N-Acetyl-L-glutamate 5-phosphate => N-Acetyl-L-glutamate 5-semialdehyde. N-Acetyl-L-glutamate 5-semialdehyde + Orthophosphate + NADP+ <=> N-Acetyl-L-glutamate 5-phosphate + NADPH + H+ (R03443, EC 1.2.1.38). Catalysed by N-acetyl-gamma-glutamyl-phosphate reductase: IJ22_41620.
(4) N-Acetyl-L-glutamate 5-semialdehyde => N-Acetylornithine. N-Acetylornithine + 2-Oxoglutarate <=> N-Acetyl-L-glutamate 5-semialdehyde + L-Glutamate (R02283, EC 2.6.1.11). Catalysed by acetylornithine/N-succinyldiaminopimelate aminotransferase: IJ22_41590.
(5) N-Acetylornithine => L-Ornithine. N-Acetylornithine + H2O <=> Acetate + L-Ornithine (R00669, EC 3.5.1.16). Catalysed by acetylornithine deacetylase: IJ22_26430. Alternatively: N-Acetylornithine + L-Glutamate <=> L-Ornithine + N-Acetyl-L-glutamate (R02282, EC 2.3.1.35). Catalysed by glutamate N-acetyltransferase / amino-acid N-acetyltransferase: IJ22_41610.

Reaction sequence 4:
(1) 3-Methyl-2-oxobutanoic acid + Acetyl-CoA => alpha-Isopropylmalate. alpha-Isopropylmalate + CoA <=> Acetyl-CoA + 3-Methyl-2-oxobutanoic acid + H2O (R01213, EC 2.3.3.13). Catalysed by 2-isopropylmalate synthase: IJ22_06400, IJ22_37310, IJ22_38530.
(2) alpha-Isopropylmalate => (2R,3S)-3-Isopropylmalate. alpha-Isopropylmalate <=> 2-Isopropylmaleate + H2O (R03968, EC 4.2.1.33). Catalysed by 3-isopropylmalate/(R)-2-methylmalate dehydratase large subunit: IJ22_10430; 3-isopropylmalate/(R)-2-methylmalate dehydratase small subunit: IJ22_10440. Then: (2R,3S)-3-Isopropylmalate <=> 2-Isopropylmaleate + H2O (R04001, EC 4.2.1.33). Catalysed by 3-isopropylmalate/(R)-2-methylmalate dehydratase large subunit: IJ22_10430; 3-isopropylmalate/(R)-2-methylmalate dehydratase small subunit: IJ22_10440.
(3) (2R,3S)-3-Isopropylmalate => 4-Methyl-2-oxopentanoate. (2R,3S)-3-Isopropylmalate + NAD+ <=> (2S)-2-Isopropyl-3-oxosuccinate + NADH + H+ (R04426, EC 1.1.1.85). Catalysed by 3-isopropylmalate dehydrogenase: IJ22_37270. Then: 4-Methyl-2-oxopentanoate + CO2 <=> (2S)-2-Isopropyl-3-oxosuccinate (R01652). Non-enzymatic.

Reaction sequence 5:
(1) L-Aspartate => 4-Phospho-L-aspartate. ATP + L-Aspartate <=> ADP + 4-Phospho-L-aspartate (R00480, EC 2.7.2.4). Catalysed by aspartate kinase: IJ22_13160, IJ22_24350.
(2) 4-Phospho-L-aspartate => L-Aspartate 4-semialdehyde. L-Aspartate 4-semialdehyde + Orthophosphate + NADP+ <=> 4-Phospho-L-aspartate + NADPH + H+ (R02291, EC 1.2.1.11). Catalysed by aspartate-semialdehyde dehydrogenase: IJ22_13150.
(3) L-Aspartate 4-semialdehyde => L-2,4-Diaminobutanoate. L-Glutamate + L-Aspartate 4-semialdehyde <=> 2-Oxoglutarate + L-2,4-Diaminobutanoate (R06977, EC 2.6.1.76). Catalysed by diaminobutyrate-2-oxoglutarate transaminase: IJ22_24520, IJ22_35890.
(4) L-2,4-Diaminobutanoate => N(gamma)-Acetyldiaminobutyrate. L-2,4-Diaminobutanoate + Acetyl-CoA <=> N(gamma)-Acetyldiaminobutyrate + CoA (R06978, EC 2.3.1.178). Catalysed by L-2,4-diaminobutyric acid acetyltransferase: IJ22_35900.
(5) N(gamma)-Acetyldiaminobutyrate => Ectoine. N(gamma)-Acetyldiaminobutyrate <=> H2O + Ectoine (R06979, EC 4.2.1.108). Catalysed by L-ectoine synthase: IJ22_35880.

Reaction sequence 6 (genes listed for only part of it):
(1) Pyruvate => (R)-2-Methylmalate. Reaction R07399. No gene is listed for this step.
(2) (R)-2-Methylmalate => 2-Methylmaleate. (R)-2-Methylmalate <=> 2-Methylmaleate + H2O (R03896, EC 4.2.1.35). Catalysed by 3-isopropylmalate/(R)-2-methylmalate dehydratase large subunit: IJ22_10430; 3-isopropylmalate/(R)-2-methylmalate dehydratase small subunit: IJ22_10440.
(3) 2-Methylmaleate => D-erythro-3-Methylmalate. 2-Methylmaleate + H2O <=> D-erythro-3-Methylmalate (R03898, EC 4.2.1.35). Catalysed by 3-isopropylmalate/(R)-2-methylmalate dehydratase large subunit: IJ22_10430; 3-isopropylmalate/(R)-2-methylmalate dehydratase small subunit: IJ22_10440.
(4) D-erythro-3-Methylmalate => 2-Oxobutanoate. 2-Oxobutanoate + CO2 + NADH + H+ <=> D-erythro-3-Methylmalate + NAD+ (R00994, EC 1.1.1.85). Catalysed by 3-isopropylmalate dehydrogenase: IJ22_37270.

Further reactions:
2-Oxoglutarate => Succinyl-CoA. 2 Reduced ferredoxin + Succinyl-CoA + CO2 + 2 H+ <=> 2 Oxidized ferredoxin + 2-Oxoglutarate + CoA (R01197, EC 1.2.7.11, 1.2.7.3). Catalysed by 2-oxoglutarate/2-oxoacid ferredoxin oxidoreductase subunit alpha: IJ22_13410; 2-oxoglutarate/2-oxoacid ferredoxin oxidoreductase subunit beta: IJ22_13420.
2-Oxoglutarate => Succinyl-CoA. 2-Oxoglutarate + CoA + NAD+ <=> Succinyl-CoA + CO2 + NADH + H+ (R08549, EC 1.2.1.105). Catalysed by dihydrolipoyl dehydrogenase: IJ22_24000, IJ22_26490, IJ22_27040, IJ22_27650, IJ22_36220.
2-Oxoadipate => Glutaryl-CoA. 2-Oxoadipate + CoA + NAD+ <=> Glutaryl-CoA + CO2 + NADH + H+ (R01933, EC 1.2.1.-). Catalysed by dihydrolipoyl dehydrogenase: IJ22_24000, IJ22_26490, IJ22_27040, IJ22_27650, IJ22_36220.
2-Oxoadipate <=> L-2-Aminoadipate. L-2-Aminoadipate + 2-Oxoglutarate <=> 2-Oxoadipate + L-Glutamate (R01939, EC 2.6.1.39). Catalysed by 2-aminoadipate transaminase: IJ22_37290.
Pyruvate => Acetyl-CoA. Pyruvate + CoA + NAD+ <=> Acetyl-CoA + CO2 + NADH + H+ (R00209, EC 1.2.1.104). Catalysed by pyruvate dehydrogenase E1 component subunit alpha: IJ22_27680; pyruvate dehydrogenase E1 component subunit beta: IJ22_27670; dihydrolipoyl dehydrogenase: IJ22_24000, IJ22_26490, IJ22_27040, IJ22_27650, IJ22_36220; pyruvate dehydrogenase E2 component (dihydrolipoyllysine-residue acetyltransferase): IJ22_26480, IJ22_27050, IJ22_27660.
Pyruvate => Acetyl-CoA. 2 Reduced ferredoxin + Acetyl-CoA + CO2 + 2 H+ <=> 2 Oxidized ferredoxin + Pyruvate + CoA (R01196, EC 1.2.7.1, 1.2.7.11). Catalysed by pyruvate ferredoxin oxidoreductase alpha subunit: IJ22_16590; pyruvate ferredoxin oxidoreductase gamma subunit: IJ22_16600; 2-oxoglutarate/2-oxoacid ferredoxin oxidoreductase subunit alpha: IJ22_13410; 2-oxoglutarate/2-oxoacid ferredoxin oxidoreductase subunit beta: IJ22_13420.
3-Methyl-2-oxobutanoic acid => 2-Methylpropanoyl-CoA. 3-Methyl-2-oxobutanoic acid + CoA + NAD+ <=> 2-Methylpropanoyl-CoA + CO2 + NADH + H+ (R01210, EC 1.2.1.25). Catalysed by 2-oxoisovalerate dehydrogenase E1 component subunit alpha: IJ22_23990; 2-oxoisovalerate dehydrogenase E1 component subunit beta: IJ22_23980; dihydrolipoyl dehydrogenase: IJ22_24000, IJ22_26490, IJ22_27040, IJ22_27650, IJ22_36220; 2-oxoisovalerate dehydrogenase E2 component (dihydrolipoyl transacylase): IJ22_23970.
2-Oxobutanoate => Propanoyl-CoA. 2 Oxidized ferredoxin + 2-Oxobutanoate + CoA <=> 2 Reduced ferredoxin + Propanoyl-CoA + CO2 + 2 H+ (R01199, EC 1.2.7.1). Catalysed by pyruvate ferredoxin oxidoreductase alpha subunit: IJ22_16590; pyruvate ferredoxin oxidoreductase gamma subunit: IJ22_16600.
2-Oxobutanoate <=> (S)-2-Aminobutanoate. (S)-2-Aminobutanoate + 2-Oxoglutarate <=> 2-Oxobutanoate + L-Glutamate (R10991, EC 2.6.1.42). Catalysed by branched-chain amino acid aminotransferase: IJ22_28490.
(S)-3-Methyl-2-oxopentanoic acid => (S)-2-Methylbutanoyl-CoA. (S)-3-Methyl-2-oxopentanoic acid + CoA + NAD+ <=> (S)-2-Methylbutanoyl-CoA + CO2 + NADH + H+ (R03171, EC 1.2.1.25). Catalysed by 2-oxoisovalerate dehydrogenase E1 component subunit alpha: IJ22_23990; 2-oxoisovalerate dehydrogenase E1 component subunit beta: IJ22_23980; dihydrolipoyl dehydrogenase: IJ22_24000, IJ22_26490, IJ22_27040, IJ22_27650, IJ22_36220; 2-oxoisovalerate dehydrogenase E2 component (dihydrolipoyl transacylase): IJ22_23970.
alpha-Isopropylmalate => (2R,3S)-3-Isopropylmalate. (2R,3S)-3-Isopropylmalate <=> alpha-Isopropylmalate (R10170, EC 4.2.1.33). Catalysed by 3-isopropylmalate/(R)-2-methylmalate dehydratase large subunit: IJ22_10430; 3-isopropylmalate/(R)-2-methylmalate dehydratase small subunit: IJ22_10440.
(2R,3S)-3-Isopropylmalate => 4-Methyl-2-oxopentanoate. (2R,3S)-3-Isopropylmalate + NAD+ <=> 4-Methyl-2-oxopentanoate + CO2 + NADH + H+ (R10052, EC 1.1.1.85). Catalysed by 3-isopropylmalate dehydrogenase: IJ22_37270.
4-Methyl-2-oxopentanoate <=> L-Leucine. L-Leucine + 2-Oxoglutarate <=> 4-Methyl-2-oxopentanoate + L-Glutamate (R01090, EC 2.6.1.42). Catalysed by branched-chain amino acid aminotransferase: IJ22_28490.
4-Methyl-2-oxopentanoate => 3-Methylbutanoyl-CoA. 4-Methyl-2-oxopentanoate + CoA + NAD+ <=> 3-Methylbutanoyl-CoA + CO2 + NADH + H+ (R01651, EC 1.2.1.25). Catalysed by 2-oxoisovalerate dehydrogenase E1 component subunit alpha: IJ22_23990; 2-oxoisovalerate dehydrogenase E1 component subunit beta: IJ22_23980; dihydrolipoyl dehydrogenase: IJ22_24000, IJ22_26490, IJ22_27040, IJ22_27650, IJ22_36220; 2-oxoisovalerate dehydrogenase E2 component (dihydrolipoyl transacylase): IJ22_23970.
L-Alanine <=> Pyruvate. L-Alanine + Glyoxylate <=> Pyruvate + Glycine (R00369, EC 2.6.1.-). Catalysed by 2-aminoadipate transaminase: IJ22_37290.
2-(2'-Methylthio)ethylmalic acid <=> 3-(2'-Methylthio)ethylmalic acid (R08620, EC 4.2.1.170). Catalysed by 3-isopropylmalate/(R)-2-methylmalate dehydratase large subunit: IJ22_10430.
Links 2-Oxo-5-methylthiopentanoic acid and Homomethionine. 2-Oxo-5-methylthiopentanoic acid + L-Amino acid <=> Homomethionine + 2-Oxo acid (R08622, EC 2.6.1.-). Catalysed by branched-chain amino acid aminotransferase: IJ22_28490.
2-(3'-Methylthio)propylmalic acid <=> 3-(3'-Methylthio)propylmalic acid (R08624, EC 4.2.1.170). Catalysed by 3-isopropylmalate/(R)-2-methylmalate dehydratase large subunit: IJ22_10430.
Links 2-Oxo-6-methylthiohexanoic acid and Dihomomethionine. 2-Oxo-6-methylthiohexanoic acid + L-Amino acid <=> Dihomomethionine + 2-Oxo acid (R08626, EC 2.6.1.-). Catalysed by branched-chain amino acid aminotransferase: IJ22_28490.
2-(4'-Methylthio)butylmalic acid <=> 3-(4'-Methylthio)butylmalic acid (R08628, EC 4.2.1.170). Catalysed by 3-isopropylmalate/(R)-2-methylmalate dehydratase large subunit: IJ22_10430.
2-(5'-Methylthio)pentylmalic acid <=> 3-(5'-Methylthio)pentylmalic acid (R08634, EC 4.2.1.170). Catalysed by 3-isopropylmalate/(R)-2-methylmalate dehydratase large subunit: IJ22_10430.
2-(6'-Methylthio)hexylmalic acid <=> 3-(6'-Methylthio)hexylmalic acid (R08641, EC 4.2.1.170). Catalysed by 3-isopropylmalate/(R)-2-methylmalate dehydratase large subunit: IJ22_10430.
2-(7'-Methylthio)heptylmalic acid <=> 3-(7'-Methylthio)heptylmalic acid (R08645, EC 4.2.1.170). Catalysed by 3-isopropylmalate/(R)-2-methylmalate dehydratase large subunit: IJ22_10430.

This pathway is 2-Oxocarboxylic acid metabolism - Paenibacillus naphthalenovorans.
KEGG pathway pnp01210
Class: Pathway map

Modules complete in this genome:
Valine/isoleucine biosynthesis, pyruvate => valine / 2-oxobutanoate => isoleucine (M00019)
Ornithine biosynthesis, glutamate => ornithine (M00028)
Ectoine biosynthesis, aspartate => ectoine (M00033)
Citrate cycle, first carbon oxidation, oxaloacetate => 2-oxoglutarate (M00010)
Citrate cycle, second carbon oxidation, 2-oxoglutarate => oxaloacetate (M00011)
Leucine biosynthesis, 2-oxoisovalerate => 2-oxoisocaproate (M00432)
Pyruvate oxidation, pyruvate => acetyl-CoA (M00307)
